Lactobacillus plantarum strain PC520 (Tjmoutinho/Lactobacillus): Glycine, serine and threonine metabolism
Organism: Lactiplantibacillus plantarum
21 reactions and 29 genes.
The model file names no subsystems; reactions are grouped by the subsystem or pathway that their identifiers have in BiGG, VMH, KEGG or MetaCyc, so a group may be only a fragment of its pathway.

reaction | equation | compartment | EC | gene rule | PMID
ATP:L-aspartate 4-phosphotransferase | ATP + L-Aspartate ⇌ ADP + 4-Phospho-L-aspartate | cytosol | 2.7.2.4 | (1590_._289_._peg_._1212 or 1590_._289_._peg_._324) or 1590_._289_._peg_._1658 | -
L-Aspartate-4-semialdehyde:NADP+ oxidoreductase (phosphorylating) | NADPH + H+ + 4-Phospho-L-aspartate → NADP + Phosphate + L-Aspartate4-semialdehyde | cytosol | 1.2.1.11 | 1590_._289_._peg_._661 or 1590_._289_._peg_._661 | -
L-Homoserine:NAD+ oxidoreductase | NAD + L-Homoserine ⇌ NADH + H+ + L-Aspartate4-semialdehyde | cytosol | 1.1.1.3 | (1590_._289_._peg_._1870 or 1590_._289_._peg_._688) or (1590_._289_._peg_._1870 or 1590_._289_._peg_._688) | -
L-Homoserine:NADP+ oxidoreductase | NADP + L-Homoserine ⇌ NADPH + H+ + L-Aspartate4-semialdehyde | cytosol | 1.1.1.3 | (1590_._289_._peg_._1870 or 1590_._289_._peg_._688) or (1590_._289_._peg_._1870 or 1590_._289_._peg_._688) | -
ATP:(R)-glycerate 3-phosphotransferase | ATP + Glycerate ⇌ ADP + H+ + 3-Phosphoglycerate | cytosol | 2.7.1.31 | 1590_._289_._peg_._2742 | -
3-Phospho-D-glycerate:NAD+ 2-oxidoreductase | NAD + 3-Phosphoglycerate ⇌ NADH + H+ + 3-Phosphonooxypyruvate | cytosol | 1.1.1.95 | 1590_._289_._peg_._1058 or 1590_._289_._peg_._2348 | -
3-Phosphoserine:2-oxoglutarate aminotransferase | 2-Oxoglutarate + phosphoserine ⇌ L-Glutamate + 3-Phosphonooxypyruvate | cytosol | 2.6.1.52 | 1590_._289_._peg_._2349 | -
D-Glycerate:NADP+ 2-oxidoreductase | NADP + Glycerate ⇌ NADPH + H+ + Hydroxypyruvate | cytosol | 1.1.1.79, 1.1.1.81 | 1590_._289_._peg_._2068 or 1590_._289_._peg_._2068 | -
D-Glycerate:NAD+ 2-oxidoreductase | NAD + Glycerate ⇌ NADH + H+ + Hydroxypyruvate | cytosol | 1.1.1.26, 1.1.1.29, 1.1.1.81 | 1590_._289_._peg_._2068 or 1590_._289_._peg_._2068 or 1590_._289_._peg_._2068 | -
ATP:L-homoserine O-phosphotransferase | ATP + L-Homoserine ⇌ ADP + H+ + O-Phospho-L-homoserine | cytosol | 2.7.1.39 | 1590_._289_._peg_._1871 | -
O-phospho-L-homoserine phosphate-lyase (adding water;L-threonine-forming) | H2O + O-Phospho-L-homoserine → Phosphate + L-Threonine | cytosol | 4.2.3.1, 4.2.99.2 | 1590_._289_._peg_._1087 | -
L-Arginine:glycine amidinotransferase | Glycine + L-Arginine ⇌ Ornithine + Glycocyamine | cytosol | 2.1.4.1 | 1590_._289_._peg_._2620 or 1590_._289_._peg_._637 | -
rxn12191 | NADP + Choline ⇌ NADPH + H+ + Betaine aldehyde | cytosol | 1.1.1.-, 1.1.1.1 | 1590_._289_._peg_._2461 or 1590_._289_._peg_._508 or 1590_._289_._peg_._808 or 1590_._289_._peg_._907 or 1590_._289_._peg_._979 | -
choline dehydrogenase | NAD + Choline ⇌ NADH + H+ + Betaine aldehyde | cytosol | 1.1.1.1 | 1590_._289_._peg_._2461 or 1590_._289_._peg_._508 or 1590_._289_._peg_._808 or 1590_._289_._peg_._907 or 1590_._289_._peg_._979 | -
L-cystathionine cysteine-lyase (deaminating; 2-oxobutanoate-forming) | H2O + Cystathionine → NH3 + L-Cysteine + 2-Oxobutyrate | cytosol | 4.4.1.1 | 1590_._289_._peg_._2393 | -
L-serine hydro-lyase (adding hydrogen sulfide, L-cysteine-forming) | L-Serine + H+ + H2S ⇌ H2O + L-Cysteine | cytosol | 4.2.1.22 | 1590_._289_._peg_._2394 | -
D-serine ammonia-lyase | D-Serine → NH3 + Pyruvate | cytosol | 4.3.1.18 | 1590_._289_._peg_._1071 | -
L-serine ammonia-lyase | L-Serine → NH3 + Pyruvate | cytosol | 4.2.1.13, 4.3.1.17, 4.3.1.19 | 1590_._289_._peg_._3236 and 1590_._289_._peg_._3237 | -
5,10-Methylenetetrahydrofolate:glycine hydroxymethyltransferase | H2O + Glycine + 5-10-Methylenetetrahydrofolate ⇌ L-Serine + Tetrahydrofolate | cytosol | 2.1.2.1 | 1590_._289_._peg_._3174 | -
L-serine hydro-lyase [adding 1-C-(indol-3-yl)glycerol 3-phosphate; L-tryptophan and glyceraldehyde-3-phosphate-forming] | L-Serine + Indoleglycerol phosphate → H2O + L-Tryptophan + Glyceraldehyde3-phosphate | cytosol | 4.2.1.20 | 1590_._289_._peg_._814 and 1590_._289_._peg_._815 | -
S-aminomethyldihydrolipoylprotein:(6S)-tetrahydrofolate aminomethyltransferase (ammonia-forming) | Tetrahydrofolate + S-Aminomethyldihydrolipoylprotein → NH3 + 5-10-Methylenetetrahydrofolate + Dihydrolipolprotein | cytosol | 2.1.2.10 | 1590_._289_._peg_._1120 | -